Cardiolipin Biosynthesis CL(10:0/10:0/14:0/i-14:0) (SMP0596883)

Organism: Rattus norvegicus
Category: Metabolite Pathway / Metabolic
Propagated by homology from SMP0175421

Summary:
Cardiolipin (CL) is an important component of the inner mitochondrial membrane where it constitutes about 20% of the total lipid composition. It is essential for the optimal function of numerous enzymes that are involved in mitochondrial energy metabolism (Wikipedia). Cardiolipin biosynthesis occurs mainly in the mitochondria, but there also exists an alternative synthesis route for CDP-diacylglycerol that takes place in the endoplasmic reticulum. This second route may supplement this pathway. All membrane-localized enzymes are coloured dark green in the image. First, dihydroxyacetone phosphate (or glycerone phosphate) from glycolysis is used by the cytosolic enzyme glycerol-3-phosphate dehydrogenase [NAD(+)] to synthesize sn-glycerol 3-phosphate. Second, the mitochondrial outer membrane enzyme glycerol-3-phosphate acyltransferase esterifies an acyl-group to the sn-1 position of sn-glycerol 3-phosphate to form 1-acyl-sn-glycerol 3-phosphate (lysophosphatidic acid or LPA). Third, the enzyme 1-acyl-sn-glycerol-3-phosphate acyltransferase converts LPA into phosphatidic acid (PA or 1,2-diacyl-sn-glycerol 3-phosphate) by esterifying an acyl-group to the sn-2 position of the glycerol backbone. PA is then transferred to the inner mitochondrial membrane to continue cardiolipin synthesis. Fourth, magnesium-dependent phosphatidate cytidylyltransferase catalyzes the conversion of PA into CDP-diacylglycerol. Fifth, CDP-diacylglycerol--glycerol-3-phosphate 3-phosphatidyltransferase synthesizes phosphatidylglycerophosphate (PGP). Sixth, phosphatidylglycerophosphatase and protein-tyrosine phosphatase dephosphorylates PGP to form phosphatidylglycerol (PG). Last, cardiolipin synthase catalyzes the synthesis of cardiolipin by transferring a phosphatidyl group from a second CDP-diacylglycerol to PG. It requires a divalent metal cation cofactor.

References:
PMID 15057822, PMID 22673903, PMID 15489334, PMID 15632090